EMBL GEMs Lactobacillus ingluviei str Autruche 4: Arginine and proline metabolism
Organism: Lactobacillus ingluviei str Autruche 4
18 reactions and 11 genes.
The model file names no subsystems; reactions are grouped by the subsystem or pathway that their identifiers have in BiGG, VMH, KEGG or MetaCyc, so a group may be only a fragment of its pathway.

1. 4-aminobutyrate transaminase, EC 2.6.1.19
   4-Aminobutanoate + 2-Oxoglutarate -> L-Glutamate + Succinic semialdehyde  (cytosol)
   Genes: WP_019206733.1

2. Glutamate 5-kinase, EC 2.7.2.11
   ATP + L-Glutamate -> ADP + L-Glutamate 5-phosphate  (cytosol)
   Genes: WP_019205301.1

3. Glutamate-5-semialdehyde dehydrogenase, EC 1.2.1.41
   L-Glutamate 5-phosphate + H+ + NADPH -> L-Glutamate 5-semialdehyde + NADP+ + Phosphate  (cytosol)
   Genes: WP_051014602.1

4. L-glutamate 5-semialdehyde dehydratase (spontaneous)
   L-Glutamate 5-semialdehyde -> 1-Pyrroline-5-carboxylate + H+ + H2O  (cytosol)
   Genes: none (spontaneous)

5. Pyrroline-5-carboxylate reductase, EC 1.5.1.2
   1-Pyrroline-5-carboxylate + 2 H+ + NADPH -> NADP+ + L-Proline  (cytosol)
   Genes: WP_019206971.1

6. Pyrroline-5-carboxylate reductase(nadh), EC 1.5.99.8
   1-Pyrroline-5-carboxylate + 2 H+ + NADH -> NAD+ + L-Proline  (cytosol)
   Genes: WP_019206971.1

7. Succinate-semialdehyde dehydrogenase (NAD), EC 1.2.1.24
   H2O + NAD+ + Succinic semialdehyde -> 2 H+ + NADH + Succinate  (cytosol)
   Genes: WP_019206133.1

8. Succinate-semialdehyde dehydrogenase (NADP), EC 1.2.1.79
   H2O + NADP+ + Succinic semialdehyde -> 2 H+ + NADPH + Succinate  (cytosol)
   Genes: WP_019206133.1

9. Adenosylmethionine decarboxylase, EC 4.1.1.50
   S-Adenosyl-L-methionine + H+ -> S-Adenosylmethioninamine + CO2  (cytosol)

10. Spermidine synthase, EC 2.5.1.16
   S-Adenosylmethioninamine + Putrescine -> 5-Methylthioadenosine + H+ + Spermidine  (cytosol)

11. 5  methylthioadenosine phosphorylase, EC 2.4.2.28
   5-Methylthioadenosine + Phosphate -> Adenine + 5-Methylthio-5-deoxy-D-ribose 1-phosphate  (cytosol)

12. 5-methylthioribose-1-phosphate isomerase, EC 5.3.1.23
   5-Methylthio-5-deoxy-D-ribose 1-phosphate <-> 5-Methylthio-5-deoxy-D-ribulose 1-phosphate  (cytosol)

13. 5-Methylthio-5-deoxy-D-ribulose 1-phosphate dehydratase, EC 4.2.1.109
   5-Methylthio-5-deoxy-D-ribulose 1-phosphate -> H2O + 2,3-diketo-5-methylthio-1-phosphopentane  (cytosol)

14. 2,3-diketo-5-methylthio-1-phosphopentane degradation reaction
   3 H2O + 2 NAD+ + 2,3-diketo-5-methylthio-1-phosphopentane -> Formate + 4 H+ + 2 NADH + Phosphate + 2-keto-4-methylthiobutyrate  (cytosol)

15. Carbamoyl-phosphate synthase (glutamine-hydrolysing), EC 6.3.5.5
   2 ATP + L-Glutamine + H2O + Bicarbonate -> 2 ADP + Carbamoyl phosphate + L-Glutamate + 2 H+ + Phosphate  (cytosol)
   Genes: WP_019205484.1 and WP_019205485.1

16. Ornithine carbamoyltransferase, EC 2.1.3.3
   Carbamoyl phosphate + Ornithine <-> L-Citrulline + H+ + Phosphate  (cytosol)
   Genes: WP_019206109.1 or WP_019206975.1

17. Argininosuccinate synthase, EC 6.3.4.5
   L-Aspartate + ATP + L-Citrulline -> AMP + N(omega)-(L-Arginino)succinate + H+ + Diphosphate  (cytosol)
   Genes: WP_019205487.1

18. Argininosuccinate lyase, EC 4.3.2.1
   N(omega)-(L-Arginino)succinate <-> L-Arginine + Fumarate  (cytosol)
   Genes: WP_019205486.1

Genes: WP_019206733.1, WP_019205486.1, WP_019205487.1, WP_019205484.1, WP_019205485.1, WP_051014602.1, WP_019205301.1, WP_019206109.1, WP_019206975.1, WP_019206971.1, WP_019206133.1